Cardiolipin Biosynthesis CL(12:0/a-15:0/a-21:0/22:0) (SMP0266648)

Organism: Mus musculus
Category: Metabolite Pathway / Metabolic

Description:
Cardiolipin (CL) is an important component of the inner mitochondrial membrane where it constitutes about 20% of the total lipid composition. It is essential for the optimal function of numerous enzymes that are involved in mitochondrial energy metabolism (Wikipedia). Cardiolipin biosynthesis occurs mainly in the mitochondria, but there also exists an alternative synthesis route for CDP-diacylglycerol that takes place in the endoplasmic reticulum. This second route may supplement this pathway. All membrane-localized enzymes are coloured dark green in the image. First, dihydroxyacetone phosphate (or glycerone phosphate) from glycolysis is used by the cytosolic enzyme glycerol-3-phosphate dehydrogenase [NAD(+)] to synthesize sn-glycerol 3-phosphate. Second, the mitochondrial outer membrane enzyme glycerol-3-phosphate acyltransferase esterifies an acyl-group to the sn-1 position of sn-glycerol 3-phosphate to form 1-acyl-sn-glycerol 3-phosphate (lysophosphatidic acid or LPA). Third, the enzyme 1-acyl-sn-glycerol-3-phosphate acyltransferase converts LPA into phosphatidic acid (PA or 1,2-diacyl-sn-glycerol 3-phosphate) by esterifying an acyl-group to the sn-2 position of the glycerol backbone. PA is then transferred to the inner mitochondrial membrane to continue cardiolipin synthesis. Fourth, magnesium-dependent phosphatidate cytidylyltransferase catalyzes the conversion of PA into CDP-diacylglycerol. Fifth, CDP-diacylglycerol--glycerol-3-phosphate 3-phosphatidyltransferase synthesizes phosphatidylglycerophosphate (PGP). Sixth, phosphatidylglycerophosphatase and protein-tyrosine phosphatase dephosphorylates PGP to form phosphatidylglycerol (PG). Last, cardiolipin synthase catalyzes the synthesis of cardiolipin by transferring a phosphatidyl group from a second CDP-diacylglycerol to PG. It requires a divalent metal cation cofactor.

References:
PMID 3027100, PMID 3755721, PMID 3015943, PMID 1721057, PMID 16682971, PMID 16141072